LWP-GS in an organism or community that the file does not name
Subsystem of miBC2022_Anaerotardibacter_muris_CLA_AA_M13-draft (thh32/MiMiC2), a genome-scale metabolic model of an organism or community that the file does not name. It holds 3 reactions and 2 genes.

reaction | equation | compartment | EC | gene rule | PMID
Formate:tetrahydrofolate ligase (ADP-forming) | ATP + Formate + Tetrahydrofolate => ADP + Phosphate + 10-Formyltetrahydrofolate | cytosol | 6.3.4.3 | NODE_1_length_475860_cov_74.251346_343004_341340 | -
5,10-Methenyltetrahydrofolate 5-hydrolase(decyclizing) | H2O + 5-10-Methenyltetrahydrofolate <=> H+ + 10-Formyltetrahydrofolate | cytosol | 3.5.4.9 | NODE_1_length_475860_cov_74.251346_340695_339850 | -
5,10-methylenetetrahydrofolate:NADP+ oxidoreductase | NADP + 5-10-Methylenetetrahydrofolate <=> NADPH + 5-10-Methenyltetrahydrofolate | cytosol | 1.5.1.5 | NODE_1_length_475860_cov_74.251346_340695_339850 | -